Fructose and mannose metabolism in an organism or community that the file does not name
Subsystem of The Consensus Genome-Scale Metabolic Model of Yeast (KingriderHossein/auxoyeast-repro), a genome-scale metabolic model of an organism or community that the file does not name. It holds 13 reactions and 14 genes.

1. D-sorbitol dehydrogenase (D-fructose producing) (r_0323), EC 1.1.1.14
   D-glucitol + NAD → D-fructose + H+ + NADH  (cytoplasm)
   Genes: SOR2 or SOR1
   KEGG R00875; MetaNetX MNXR104283

2. D-Mannitol:NAD+ 2-oxidoreductase (r_4183), EC 1.1.1.-
   NAD + Mannitol ⇌ D-fructose + H+ + NADH  (cytoplasm)
   Genes: DSF1 or MAN2
   KEGG R00868; MetaNetX MNXR101675
   Note: NOTES: added after new annotation (PR #142)

3. L-sorbitol dehydrogenase (L-sorbose-producing) (r_0691), EC 1.1.1.14
   L-glucitol + NAD → H+ + L-sorbose + NADH  (cytoplasm)
   Genes: SOR1
   MetaNetX MNXR104284

4. mannose-1-phosphate guanylyltransferase (r_0722), EC 2.7.7.13
   D-mannose 1-phosphate + GTP + H+ → diphosphate + GDP-alpha-D-mannose  (cytoplasm)
   Genes: PSA1
   KEGG R00885; MetaNetX MNXR101375

5. phosphomannomutase (r_0902), EC 5.4.2.8
   D-mannose 1-phosphate ⇌ D-mannose 6-phosphate  (cytoplasm)
   Genes: SEC53
   KEGG R01818; MetaNetX MNXR101729

6. mannose-6-phosphate isomerase (r_0723), EC 5.3.1.8
   D-mannose 6-phosphate ⇌ D-fructose 6-phosphate  (cytoplasm)
   Genes: PMI40
   KEGG R00772; MetaNetX MNXR106679
   Note: NOTES: alternative MetaNetX ID MNXR124423 (PR #220)

7. 6-phosphofructo-2-kinase (r_0090), EC 2.7.1.105
   ATP + D-fructose 6-phosphate → ADP + beta-D-fructose 2,6-bisphosphate + H+  (cytoplasm)
   Genes: PFK26 or PFK27
   MetaNetX MNXR124534

8. fructose-2,6-bisphosphate 2-phosphatase (r_0448), EC 3.1.3.46
   beta-D-fructose 2,6-bisphosphate + H2O → D-fructose 6-phosphate + phosphate  (cytoplasm)
   Genes: YLR345W or FBP26
   KEGG R00763; MetaNetX MNXR106671

9. fructose-1-phosphate kinase (r_1797)
   ATP + D-fructose 1-phosphate → ADP + D-fructose 1,6-bisphosphate + H+  (cytoplasm)

10. 2-O-(6-phospho-alpha-D-mannosyl)-D-glycerate 6-phosphomannohydrolase (r_4245), EC 3.2.1.24
   H2O + 2-O-(6-phospho-alpha-D-mannosyl)-D-glycerate → D-mannose 6-phosphate + D-Glycerate  (vacuole)
   Genes: AMS1
   KEGG R09645; MetaNetX MNXR101397
   Note: NOTES: added after new annotation (PR #142) | KEGG ID curated (PR #220)

11. Alpha-mannosidase (EC 3.2.1.24) (Alpha-D-mannoside mannohydrolase) (r_4246)
   H2O + alpha-D-mannoside → alpha-D-mannopyranose + non glycosylated sugar acceptor  (vacuole)
   Genes: AMS1
   Note: NOTES: added after new annotation (PR #142)

12. ATP:D-fructose-6-phosphate 2-phosphotransferase (r_4282), EC 2.7.1.105, 3.1.3.46
   ATP + beta-D-Fructose 6-phosphate → ADP + beta-D-fructose 2,6-bisphosphate + H+  (cytoplasm)
   Genes: YLR345W
   KEGG R02732; MetaNetX MNXR102508
   Note: NOTES: added after new annotation (PR #142)

13. D-glyceraldehyde kinase (r_4748), EC 2.7.1.28
   ATP + D-glyceraldehyde → ADP + glyceraldehyde 3-phosphate + H+  (cytoplasm)
   Genes: DAK1 or DAK2
   Rhea 13941; KEGG R01059; MetaNetX MNXR146589
   Note: NOTES: New rxns from databases curation (PR #304)

Genes: PFK26, PFK27, SOR2, SOR1, YLR345W, FBP26, PSA1, PMI40, SEC53, DSF1, MAN2, AMS1, DAK1, DAK2